Lactobacillus amylovorus GRL1118 (Tjmoutinho/Lactobacillus): Propanoate metabolism
Organism: Lactobacillus amylovorus GRL1118
6 reactions and 9 genes.
The model file names no subsystems; reactions are grouped by the subsystem or pathway that their identifiers have in BiGG, VMH, KEGG or MetaCyc, so a group may be only a fragment of its pathway.

- Pyruvate + D-methylmalonyl-CoA <=> Oxaloacetate + Propionyl-CoA in the cytosol. (S)-2-Methyl-3-oxopropanoyl-CoA:pyruvate carboxyltransferase (EC 2.1.3.1), encoded by 695562_._4_._peg_._1394.
- Pyruvate + Malonyl-CoA <=> Acetyl-CoA + Oxaloacetate in the cytosol. Malonyl-CoA:pyruvate carboxytransferase (EC 2.1.3.1), encoded by 695562_._4_._peg_._1394.
- Phosphate + Propionyl-CoA <=> CoA + Propionyl phosphate in the cytosol. propanoyl-CoA:phosphate propanoyltransferase (EC 2.3.1.-, 2.3.1.222, 2.3.1.8), encoded by 695562_._4_._peg_._688.
- ATP + Propionate <=> ADP + Propionyl phosphate in the cytosol. ATP:propanoate phosphotransferase (EC 2.7.2.1, 2.7.2.15), encoded by 695562_._4_._peg_._1824 or 695562_._4_._peg_._448 or 695562_._4_._peg_._726.
- NADP + CoA + 3-Oxopropanoate <=> NADPH + H+ + Malonyl-CoA in the cytosol. 3-oxopropanoate:NADP+ oxidoreductase (CoA-malonylating) (EC 1.2.1.-, 1.2.1.18, 1.2.1.75), encoded by 695562_._4_._peg_._847.
- NAD + 2-Hydroxybutyrate <=> NADH + H+ + 2-Oxobutyrate in the cytosol. 2-Hydroxybutyrate:NAD+ oxidoreductase (EC 1.1.1.27), encoded by 695562_._4_._peg_._1519 or 695562_._4_._peg_._265 or 695562_._4_._peg_._899.